Pantothenate and CoA biosynthesis in Mycobacterium avium subsp. hominissuis
Subsystem of 439334.678 (emmamglass/ProbioticsAndWomensHealth), a genome-scale metabolic model of Mycobacterium avium subsp. hominissuis. It holds 13 reactions and 26 genes.
The model file names no subsystems; reactions are grouped by the subsystem or pathway that their identifiers have in BiGG, VMH, KEGG or MetaCyc, so a group may be only a fragment of its pathway.
The model names genes by KEGG entries, such as mit:OCO_05560. These are probably homologs, not this organism's own genes.

reaction | equation | compartment | EC | gene rule | PMID
Acetolactate Synthase | 2 Pyruvate + H+ -> ALCTT + CO2 | cytosol | 2.2.1.6 | mit:OCO_05560 or mav:MAV_2895 or mav:MAV_2365 or mpa:MAP_3038c or mavi:RC58_01245 or msa:Mycsm_04004 or mpa:MAP_3037c or mpa:MAP_4208 or mpa:MAP_3000c or mav:MAV_4935 | -
2,3-Dihydroxy-3-Methylbutanoate:Nadp+ Oxidoreductase (Isomerizing) | NADPH + H+ + ALCTT <-> NADP + 2,3-Dihydroxy-isovalerate | cytosol | 1.1.1.86 | mpa:MAP_3036c | -
2,3-Dihydroxy-3-methylbutanoate hydro-lyase | 2,3-Dihydroxy-isovalerate -> H2O + 3-Methyl-2-oxobutanoate | cytosol | 4.2.1.9 | mpa:MAP_3631c | -
3-CH3-2-OXOBUTANOATE-OH-CH3-XFER-RXN | H2O + 3-Methyl-2-oxobutanoate + 5-10-Methylenetetrahydrofolate <-> Tetrahydrofolate + 2-Dehydropantoate | cytosol | 2.1.2.11 | mpa:MAP_1970 | -
(R)-Pantoate:NADP+ 2-oxidoreductase | Pantoate + NADP <-> 2-Dehydropantoate + NADPH + H+ | cytosol | 1.1.1.169 | cphy:B5808_16910 or mav:MAV_4625 or mit:OCO_45110 or mnv:MNVI_36400 or mav:MAV_3448 | -
ATP:pantothenate 4'-phosphotransferase | Pantetheine + ATP <-> Phosphopantetheine + ADP + H+ | cytosol | 2.7.1.33, 2.7.1.34 | mpa:MAP_2700 or mpa:MAP_0458 or cms:CMS2660 | -
Pantetheine-Phosphate Adenylyltransferase | ATP + Phosphopantetheine -> PPi + Dephospho-CoA | cytosol | 2.7.7.3 | mpa:MAP_3002c | -
Dephospho-Coa Kinase | Dephospho-CoA + ATP -> ADP + CoA + H+ | cytosol | 2.7.1.24 | mav:MAV_3151 | -
ATP:pantothenate 4'-phosphotransferase | ATP + PAN <-> 4-phosphopantothenate + ADP + H+ | cytosol | 2.7.1.33 | mpa:MAP_2700 or mpa:MAP_0458 or cms:CMS2660 | -
(R)-4'-Phosphopantothenate:L-Cysteine Ligase | 4-phosphopantothenate + CTP + L-Cysteine -> PPi + CMP + 2 H+ + (R)-4'-Phosphopantothenoyl-L-cysteine | cytosol | 6.3.2.5 | mpa:MAP_1125 | -
ATP:pantothenate 4'-phosphotransferase | N-Pantothenoylcysteine + ATP <-> (R)-4'-Phosphopantothenoyl-L-cysteine + ADP + H+ | cytosol | 2.7.1.33 | mpa:MAP_2700 or mpa:MAP_0458 or cms:CMS2660 | -
N-[(R)-4'-Phosphopantothenoyl]-L-cysteine carboxy-lyase | (R)-4'-Phosphopantothenoyl-L-cysteine + H+ -> CO2 + Phosphopantetheine | cytosol | 4.1.1.36 | mpa:MAP_1125 | -
CoA:apo-[acyl-carrier-protein] pantetheinephosphotransferase | apo-ACP + CoA <-> Adenosine 3-5-bisphosphate + ACP | cytosol | 2.7.8.-, 2.7.8.7 | ahm:TL08_17625 or mpa:MAP_2331c | -